Path2Models BMID000000141729: Folate biosynthesis
Organism: Lactobacillus sanfranciscensis (strain TMW 1.1304)
9 reactions and 4 genes.
The model assigns no subsystems; reactions are grouped by the KEGG pathway of their KEGG reaction, so a group may be only a fragment of its pathway. Arrows are two-way because the pipeline did not curate directions.

reaction | equation | compartment | EC | gene rule | PMID
dihydrofolate:NAD+ oxidoreductase | H(+) + NADH(2-) + folate <=> dihydrofolate(2-) + NAD(+) | intracellular | 1.5.1.3 | LSA_07490 | -
5,6,7,8-tetrahydrofolate:NAD+ oxidoreductase | H(+) + NADH(2-) + dihydrofolate(2-) <=> (6S)-5,6,7,8-tetrahydrofolate + NAD(+) | intracellular | 1.5.1.3 | LSA_07490 | -
5,6,7,8-tetrahydrofolate:NAD+ oxidoreductase | 2 H(+) + 2 NADH(2-) + folate <=> (6S)-5,6,7,8-tetrahydrofolate + 2 NAD(+) | intracellular | 1.5.1.3 | LSA_07490 | -
5,6,7,8-tetrahydrofolate:NADP+ oxidoreductase | H(+) + dihydrofolate(2-) + NADPH <=> NADP(+) + (6S)-5,6,7,8-tetrahydrofolate | intracellular | 1.5.1.3 | LSA_07490 or MetaCyc_GIWZ_781_MONOMER | -
dihydrofolate:NADP+ oxidoreductase | H(+) + NADPH + folate <=> dihydrofolate(2-) + NADP(+) | intracellular | 1.5.1.3 | LSA_07490 | -
7,8-dihydropteroate:L-glutamate ligase (ADP-forming) | H(+) + dihydrofolate(2-) + ADP + phosphate <=> ATP + L-glutamate + 7,8-dihydropteroate | intracellular | 6.3.2.12, 6.3.2.17 | LSA_09220 or MetaCyc_GIWZ_967_MONOMER | -
Tetrahydrofolyl-[Glu](n):L-glutamate gamma-ligase (ADP-forming) | Tetrahydrofolyl-[Glu](n) + ATP + L-glutamate <=> Tetrahydrofolyl-[Glu](n) + ADP + phosphate | intracellular | 6.3.2.17 | LSA_09220 | -
Tetrahydrofolate:L-glutamate gamma-ligase (ADP-forming) | ATP + (6S)-5,6,7,8-tetrahydrofolate + L-glutamate <=> a tetrahydrofolate-glutamate + ADP + phosphate | intracellular | 6.3.2.17 | LSA_09220 | -
5,6,7,8-tetrahydrofolate:NADP+ oxidoreductase | 2 H(+) + 2 NADPH + folate <=> 2 NADP(+) + (6S)-5,6,7,8-tetrahydrofolate | intracellular | 1.5.1.3 | LSA_07490 | -

Genes: LSA_07490, MetaCyc_GIWZ_781_MONOMER, LSA_09220, MetaCyc_GIWZ_967_MONOMER